Chloroalkane and chloroalkene degradation in Ligilactobacillus agilis
Subsystem of Lactobacillus agilis strain UMNLA1 (Tjmoutinho/Lactobacillus), a genome-scale metabolic model of Ligilactobacillus agilis. It holds 3 reactions and 4 genes.
The model file names no subsystems; reactions are grouped by the subsystem or pathway that their identifiers have in BiGG, VMH, KEGG or MetaCyc, so a group may be only a fragment of its pathway.

1. trans-3-Chloro-2-propene-1-ol:NAD+ oxidoreductase (rxn14054_c), EC 1.1.1.1
   NAD + trans-3-Chloro-2-propene-1-ol ⇌ NADH + H+ + 3-Chloroallyl aldehyde  (cytosol)
   Genes: 1601_._14_._peg_._1689 or 1601_._14_._peg_._1756 or 1601_._14_._peg_._931

2. cis-3-Chloro-2-propene-1-ol:NAD+ oxidoreductase (rxn14089_c), EC 1.1.1.1
   NAD + cis-3-Chloro-2-propene-1-ol ⇌ NADH + H+ + cis-3-Chloroallyl aldehyde  (cytosol)
   Genes: 1601_._14_._peg_._1689 or 1601_._14_._peg_._1756 or 1601_._14_._peg_._931

3. dichloromethane chloride-lyase (adding H2O; chloride-hydrolysing; formaldehyde-forming) (rxn00428_c), EC 4.5.1.3
   H2O + Dichloromethane ⇌ Formaldehyde + 2 H+ + 2 Cl-  (cytosol)
   Genes: 1601_._14_._peg_._1955